AC (cumbof/muODE): L-aspartate degradation III (anaerobic)
Organism: an organism or community that the file does not name
4 reactions and 3 genes.

1. L-Glutamate:ammonia ligase (ADP-forming), EC 6.3.1.2
   NH3 + ATP + L-Glutamate -> Phosphate + H+ + ADP + L-Glutamine  (cytosol)
   Genes: CP102254_1_1202 or CP102254_1_2506

2. L-Aspartate ammonia-lyase, EC 3.5.1.38, 3.5.1.2
   L-Aspartate -> NH3 + Fumarate  (cytosol)
   Genes: CP102254_1_2224

3. glutamine synthetase, putative, EC 6.3.1.2
   NH3 + ATP + Undecaprenyl-diphospho-N-acetylmuramoyl-(N-acetylglucosamine)-L-alanyl-D-glutamyl-L-lysyl-D-alanyl-D-alanine -> Phosphate + H+ + ADP + Undecaprenyl-diphospho-N-acetylmuramoyl-(N-acetylglucosamine)-L-alanyl-D-glutaminyl-L-lysyl-D-alanyl-D-alanine  (cytosol)
   Genes: CP102254_1_1202 or CP102254_1_2506

4. glutamine synthetase, putative, EC 6.3.1.2
   NH3 + ATP + Undecaprenyl-diphospho-N-acetylmuramoyl--N-acetylglucosamine-L-ala-D-glu-meso-2-6-diaminopimeloyl-D-ala-D-ala -> Phosphate + H+ + ADP + Undecaprenyl-diphospho-N-acetylmuramoyl-(N-acetylglucosamine)-L-alanyl-D-glutaminyl-meso-2,6-diaminopimeloyl-D-alanyl-D-alanine  (cytosol)
   Genes: CP102254_1_1202 or CP102254_1_2506